One subsystem of CC (cumbof/muODE), a genome-scale metabolic model of an organism or community that the file does not name: 3 reactions and 2 genes.

- PPi + ATP <-> ADP + Triphosphate in the cytosol. polyphosphate kinase (EC 2.7.4.1), encoded by CP102277_1_1305 or CP102277_1_2873.
- H2O + Guanosine 5'-triphosphate,3'-diphosphate -> Phosphate + H+ + Guanosine 3',5'-bis(diphosphate) in the cytosol. Guanosine 3'-diphosphate 5'-triphosphate 5'-phosphohydrolase (EC 3.6.1.40), no gene assigned. KEGG R03409; MetaNetX MNXR100099.
- Phosphate + ATP -> PPi + ADP in the cytosol. polyphosphate kinase (EC 2.7.4.1), encoded by CP102277_1_1305 or CP102277_1_2873.

Subsystem: polyphosphate metabolism